SRR9220620.asm1 (Gibbons-Lab/2021_microbiome_course_data): Nucleotide Salvage Pathway
Organism: an organism or community that the file does not name
150 reactions and 121 genes.
The model file names no subsystems; reactions are grouped by the subsystem or pathway that their identifiers have in BiGG, VMH, KEGG or MetaCyc, so a group may be only a fragment of its pathway.

1. 2',3'-cyclic-nucleotide phosphodiesterase (UMP) (periplasm) (23PDE2pp), EC 3.1.4.16
   2',3'-Cyclic UMP + H2O => 3 UMP + H+  (periplasm)
   Genes: k141_123_85

2. 3'-nucleotidase (UMP) (periplasm) (3NTD2pp), EC 3.1.3.6
   3 UMP + H2O => Phosphate + Uridine  (periplasm)
   Genes: k141_112_11 or k141_123_85

3. 2',3'-cyclic-nucleotide phosphodiesterase (CMP) (periplasm) (23PDE4pp), EC 3.1.4.16
   2',3'-Cyclic CMP + H2O => 3 CMP + H+  (periplasm)
   Genes: k141_123_85

4. 3'-nucleotidase (CMP) (periplasm) (3NTD4pp), EC 3.1.3.6
   3 CMP + H2O => Cytidine + Phosphate  (periplasm)
   Genes: k141_112_11 or k141_123_85 or k141_80_50

5. 2',3'-cyclic-nucleotide phosphodiesterase (AMP) (periplasm) (23PDE7pp), EC 3.1.4.16
   2',3'-Cyclic AMP + H2O => 3 AMP + H+  (periplasm)
   Genes: k141_123_85

6. 3'-nucleotidase (AMP) (periplasm) (3NTD7pp), EC 3.1.3.6
   3 AMP + H2O => Adenosine + Phosphate  (periplasm)
   Genes: k141_112_11 or k141_123_85 or k141_80_50

7. 2',3'-cyclic-nucleotide phosphodiesterase (GMP) (periplasm) (23PDE9pp), EC 3.1.4.16
   2',3'-Cyclic GMP + H2O => Guanosine 3 phosphate + H+  (periplasm)
   Genes: k141_123_85

8. 3'-nucleotidase (GMP) (periplasm) (3NTD9pp), EC 3.1.3.6
   Guanosine 3 phosphate + H2O => Guanosine + Phosphate  (periplasm)
   Genes: k141_112_11 or k141_123_85

9. Adenylate kinase (ADK1), EC 2.7.4.3
   AMP + ATP <=> 2 ADP  (cytosol)
   Genes: k141_112_102

10. Adentylate kinase (GTP) (ADK3), EC 2.7.4.10, 2.7.4.4
   AMP + GTP <=> ADP + GDP  (cytosol)
   Genes: k141_112_102

11. Adenylate cyclase (ADNCYC), EC 4.6.1.1
   ATP => CAMP + Diphosphate  (cytosol)
   Genes: k141_103_38 or k141_52_50

12. 3',5'-cyclic-nucleotide phosphodiesterase (PDE1), EC 3.1.4.17, 3.1.4.53
   CAMP + H2O => AMP + H+  (cytosol)
   Genes: k141_35_5 or k141_42_116 or k141_63_41

13. AMP nucleosidase (AMPN), EC 3.2.2.4
   AMP + H2O => Adenine + Alpha-D-Ribose 5-phosphate  (cytosol)
   Genes: k141_141_11

14. Adenine deaminase (ADD), EC 3.5.4.2
   Adenine + H2O + H+ => Hypoxanthine + Ammonium  (cytosol)
   Genes: k141_52_54

15. Hypoxanthine dehydrogenase (HXAND), EC 1.17.1.4
   H2O + Hypoxanthine + NAD+ => H+ + NADH + Xanthine  (cytosol)
   Genes: k141_115_51 or k141_115_57 or k141_115_64 or k141_115_65 or k141_115_66 or (k141_115_52 and k141_115_64) or (k141_115_64 and k141_115_66) or (k141_115_65 and k141_115_66) or (k141_115_64 and k141_115_65 and k141_115_66)

16. Purine-nucleoside phosphorylase (Xanthosine) (PUNP7), EC 2.4.2.-, 2.4.2.1
   Phosphate + Xanthosine <=> Alpha-D-Ribose 1-phosphate + Xanthine  (cytosol)
   Genes: k141_133_32

17. Purine-nucleoside phosphorylase (Adenosine) (PUNP1), EC 2.4.2.1
   Adenosine + Phosphate <=> Adenine + Alpha-D-Ribose 1-phosphate  (cytosol)
   Genes: k141_133_32

18. Adenine phosphoribosyltransferase (ADPT), EC 2.4.2.7, 2.4.2.8
   Adenine + 5-Phospho-alpha-D-ribose 1-diphosphate => AMP + Diphosphate  (cytosol)
   Genes: k141_112_97 or k141_114_105

19. Purine-nucleoside phosphorylase (Deoxyadenosine) (PUNP2), EC 2.4.2.1
   Deoxyadenosine + Phosphate <=> 2-Deoxy-D-ribose 1-phosphate + Adenine  (cytosol)
   Genes: k141_133_32

20. Deoxyuridine phosphorylase (DURIPP), EC 2.4.2.1, 2.4.2.2, 2.4.2.3, 2.4.2.4
   Deoxyuridine + Phosphate <=> 2-Deoxy-D-ribose 1-phosphate + Uracil  (cytosol)
   Genes: k141_103_67 or k141_133_32 or k141_133_34

21. Purine-nucleoside phosphorylase (Deoxyguanosine) (PUNP4), EC 2.4.2.1, 2.4.2.4
   Deoxyguanosine + Phosphate <=> 2-Deoxy-D-ribose 1-phosphate + Guanine  (cytosol)
   Genes: k141_133_32

22. Purine-nucleoside phosphorylase (Deoxyinosine) (PUNP6), EC 2.4.2.1, 2.4.2.4
   Deoxyinosine + Phosphate <=> 2-Deoxy-D-ribose 1-phosphate + Hypoxanthine  (cytosol)
   Genes: k141_133_32

23. Thymidine phosphorylase (TMDPP), EC 2.4.2.2, 2.4.2.4
   Phosphate + Thymidine <=> 2-Deoxy-D-ribose 1-phosphate + Thymine  (cytosol)
   Genes: k141_133_34

24. Hypoxanthine phosphoribosyltransferase (Hypoxanthine) (HXPRT), EC 2.4.2.8
   Hypoxanthine + 5-Phospho-alpha-D-ribose 1-diphosphate => IMP + Diphosphate  (cytosol)
   Genes: k141_114_105 or k141_153_12

25. 5'-nucleotidase (IMP) (NTD11), EC 3.1.3.5, 3.1.3.99
   H2O + IMP => Inosine + Phosphate  (cytosol)
   Genes: k141_112_108 or k141_78_3 or k141_80_50

26. Inosine hydrolase (INSH), EC 3.2.2.1, 3.2.2.2, 3.2.2.8
   H2O + Inosine => Hypoxanthine + D-Ribose  (cytosol)
   Genes: k141_114_15 or k141_135_52 or k141_48_2

27. Purine-nucleoside phosphorylase (Inosine) (PUNP5), EC 2.4.2.1, 2.4.2.15
   Inosine + Phosphate <=> Hypoxanthine + Alpha-D-Ribose 1-phosphate  (cytosol)
   Genes: k141_133_32

28. Purine-nucleoside phosphorylase (Guanosine) (PUNP3), EC 2.4.2.1, 2.4.2.15
   Guanosine + Phosphate <=> Guanine + Alpha-D-Ribose 1-phosphate  (cytosol)
   Genes: k141_133_32

29. Guanine deaminase (GUAD), EC 3.5.4.3
   Guanine + H2O + H+ => Ammonium + Xanthine  (cytosol)
   Genes: k141_115_49 or k141_97_93

30. Xanthine dehydrogenase (XAND), EC 1.17.1.4
   H2O + NAD+ + Xanthine => H+ + NADH + Urate  (cytosol)
   Genes: k141_115_51 or k141_115_57 or k141_115_64 or k141_115_65 or (k141_115_52 and k141_115_64) or (k141_115_64 and k141_115_66) or (k141_115_65 and k141_115_66) or (k141_115_64 and k141_115_65 and k141_115_66)

31. Xanthine phosphoribosyltransferase (XPPT), EC 2.4.2.22, 2.4.2.8
   5-Phospho-alpha-D-ribose 1-diphosphate + Xanthine => Diphosphate + Xanthosine 5'-phosphate  (cytosol)
   Genes: k141_114_105 or k141_153_12

32. 5'-nucleotidase (XMP) (NTD10), EC 3.1.3.5
   H2O + Xanthosine 5'-phosphate => Phosphate + Xanthosine  (cytosol)
   Genes: k141_112_108 or k141_123_85 or k141_80_50

33. Xanthosine hydrolase (XTSNH), EC 3.2.2.1
   H2O + Xanthosine => D-Ribose + Xanthine  (cytosol)
   Genes: k141_114_15 or k141_135_52 or k141_48_2

34. Guanine phosphoribosyltransferase (GUAPRT), EC 2.4.2.22, 2.4.2.7, 2.4.2.8
   Guanine + 5-Phospho-alpha-D-ribose 1-diphosphate => GMP + Diphosphate  (cytosol)
   Genes: k141_112_97 or k141_114_105 or k141_153_12

35. Guanylate kinase (GMP:ATP) (GK1), EC 2.7.4.8
   ATP + GMP <=> ADP + GDP  (cytosol)
   Genes: k141_52_72

36. 5'-nucleotidase (GMP) (NTD9), EC 3.1.3.5
   GMP + H2O => Guanosine + Phosphate  (cytosol)
   Genes: k141_112_108 or k141_123_85 or k141_48_16 or k141_78_3 or k141_80_50

37. Guanosine kinase (GSNK), EC 2.7.1.73
   ATP + Guanosine => ADP + GMP + H+  (cytosol)
   Genes: k141_112_105

38. Pyrimidine-nucleoside phosphorylase (uracil) (PYNP2r), EC 2.4.2.2, 2.4.2.3
   Phosphate + Uridine <=> Alpha-D-Ribose 1-phosphate + Uracil  (cytosol)
   Genes: k141_103_67 or k141_133_34

39. Dihydrouracil dehydrogenase (NAD) (DURADx), EC 1.3.1.1
   5,6-dihydrouracil + NAD+ <=> H+ + NADH + Uracil  (cytosol)
   Genes: k141_135_36 or k141_135_37 or (k141_135_36 and k141_135_37)

40. Pyrimidine oxygenase (PYROX)
   H+ + NADH + O2 + Uracil => NAD+ + Ureidoacrylate peracid  (cytosol)
   Genes: k141_28_70 or (k141_28_70 and k141_28_75)

41. Peroxyureidoacrylate hydrolase (URACPAH), EC 3.5.1.110
   H2O + Ureidoacrylate peracid => Carbamate + H+ + Peroxyaminoacrylate  (cytosol)
   Genes: k141_28_74

42. Carbamate deaminase (CBMD), EC 3.5.1.110, 4.2.1.104
   Carbamate + 2 H+ => CO2 + Ammonium  (cytosol)
   Genes: none (spontaneous)

43. Peroxyaminoacrylate reductase (POAACR)
   NADH + Peroxyaminoacrylate => 3-Aminoacrylate + H2O + NAD+  (cytosol)
   Genes: k141_28_73

44. 3-aminoacrylate hydrolase (3AMACHYD), EC 3.5.1.-
   3-Aminoacrylate + H2O + H+ => Malonate semialdehyde + Ammonium  (cytosol)
   Genes: k141_28_72

45. Uracil phosphoribosyltransferase (UPPRT), EC 2.4.2.9
   5-Phospho-alpha-D-ribose 1-diphosphate + Uracil => Diphosphate + UMP  (cytosol)
   Genes: k141_97_31

46. 5'-nucleotidase (UMP) (NTD2), EC 3.1.3.5
   H2O + UMP => Phosphate + Uridine  (cytosol)
   Genes: k141_112_108 or k141_123_85 or k141_133_43 or k141_48_16 or k141_80_50

47. Uridine kinase  ATPUridine (URIK1), EC 2.7.1.213, 2.7.1.48
   ATP + Uridine => ADP + H+ + UMP  (cytosol)
   Genes: k141_150_38

48. UMP kinase (UMPK), EC 2.7.4.14, 2.7.4.22, 2.7.4.4
   ATP + UMP <=> ADP + UDP  (cytosol)
   Genes: k141_114_113 or k141_114_150 or k141_139_110 or (k141_114_150 and k141_139_110)

49. Uridine kinase (GTP:Uridine) (URIK2), EC 2.7.1.48
   GTP + Uridine => GDP + H+ + UMP  (cytosol)
   Genes: k141_150_38

50. Insosine kinase (INSK), EC 2.7.1.73
   ATP + Inosine => ADP + H+ + IMP  (cytosol)
   Genes: k141_112_105

51. Ap4A synthetase (AP4AS), EC 2.7.7
   2 ATP + H+ => P1,P4-Bis(5'-adenosyl) tetraphosphate + Diphosphate  (cytosol)
   Genes: k141_115_42 or k141_132_4

52. Ap4A hydrolase (AP4AH), EC 3.6.1.41
   P1,P4-Bis(5'-adenosyl) tetraphosphate + H2O => 2 ADP + 2 H+  (cytosol)
   Genes: k141_114_34

53. ATP amine hydrolysis (spontaneous) (ATPHs), EC 3.5.4.17, 3.5.4.18
   ATP + H2O + H+ => ITP + Ammonium  (cytosol)
   Genes: none (spontaneous)

54. Adentylate kinase (ITP) (ADK4)
   AMP + ITP <=> ADP + IDP  (cytosol)
   Genes: k141_112_102

55. Nucleoside-triphosphatase (ITP) (NTP10), EC 3.6.1.5
   H2O + ITP => H+ + IDP + Phosphate  (cytosol)
   Genes: k141_123_29 or k141_133_22

56. Nucleoside triphosphate pyrophosphorylase (itp) (NTPP9), EC 3.6.1.-, 3.6.1.8, 3.6.1.9
   H2O + ITP => H+ + IMP + Diphosphate  (cytosol)
   Genes: k141_107_20 or k141_14_14

57. Cytosine deaminase (CSND), EC 3.5.4.1
   Cytosine + H2O + H+ => Ammonium + Uracil  (cytosol)
   Genes: k141_158_16 or k141_97_93

58. Cytidylate kinase (CMP) (CYTK1), EC 2.7.4.14, 2.7.4.25
   ATP + CMP <=> ADP + CDP  (cytosol)
   Genes: k141_114_113 or k141_139_110

59. CDP phosphohydrolase (CDPPH), EC 3.6.1.5, 3.6.1.6
   CDP + H2O => CMP + H+ + Phosphate  (cytosol)
   Genes: k141_52_123

60. Nucleoside-diphosphate kinase (ATP:CDP) (NDPK3), EC 2.7.4.6
   ATP + CDP <=> ADP + CTP  (cytosol)
   Genes: k141_112_102 or k141_143_14 or k141_97_52

61. Nucleoside-triphosphatase (CTP) (NTP5), EC 3.6.1.15, 3.6.1.5
   CTP + H2O => CDP + H+ + Phosphate  (cytosol)
   Genes: k141_123_29 or k141_52_97

62. Pyruvate kinase(4) (PYK4), EC 2.7.1.40
   CDP + H+ + Phosphoenolpyruvate => CTP + Pyruvate  (cytosol)
   Genes: k141_130_53 or k141_143_14

63. Nucleoside triphosphate pyrophosphorylase (ctp) (NTPP4), EC 3.6.1.65, 3.6.1.8, 3.6.1.9
   CTP + H2O => CMP + H+ + Diphosphate  (cytosol)
   Genes: k141_107_20 or k141_131_64

64. Ribonucleoside triphosphate reductase  CTP (RNTR3), EC 1.17.4.2
   CTP + Reduced thioredoxin => DCTP + H2O + Oxidized thioredoxin  (cytosol)
   Genes: k141_103_16 or k141_123_106

65. DCTP deaminase (DCTPD), EC 3.5.4.13
   DCTP + H2O + H+ => DUTP + Ammonium  (cytosol)
   Genes: k141_150_39

66. DUTP diphosphatase (DUTPDP), EC 3.6.1.-, 3.6.1.23, 3.6.1.9
   DUTP + H2O => DUMP + H+ + Diphosphate  (cytosol)
   Genes: k141_107_20 or k141_108_74 or k141_52_100

67. 5'-nucleotidase (dUMP) (NTD1), EC 3.1.3.5, 3.1.3.89
   DUMP + H2O => Deoxyuridine + Phosphate  (cytosol)
   Genes: k141_108_112 or k141_123_85 or k141_133_43 or k141_80_50

68. Deoxyuridine kinase (ATP:Deoxyuridine) (DURIK1), EC 2.7.1.145, 2.7.1.21
   ATP + Deoxyuridine => ADP + DUMP + H+  (cytosol)
   Genes: k141_42_66

69. Thymidylate synthase (TMDS), EC 2.1.1.45
   DUMP + 5,10-Methylenetetrahydrofolate => 7,8-Dihydrofolate + DTMP  (cytosol)
   Genes: k141_107_63

70. DTMP kinase (DTMPK), EC 2.7.4.12, 2.7.4.13, 2.7.4.9
   ATP + DTMP <=> ADP + DTDP  (cytosol)
   Genes: k141_132_111

71. Nucleoside-diphosphate kinase (ATP:dTDP) (NDPK4), EC 2.7.4.6
   ATP + DTDP <=> ADP + DTTP  (cytosol)
   Genes: k141_112_102 or k141_97_52

72. Nucleoside triphosphate pyrophosphorylase (dttp) (NTPP7), EC 3.6.1.19, 3.6.1.9
   DTTP + H2O => DTMP + H+ + Diphosphate  (cytosol)
   Genes: k141_107_20 or k141_108_74 or k141_83_26

73. 5'-nucleotidase (dTMP) (NTD5), EC 3.1.3.35, 3.1.3.5, 3.1.3.89
   DTMP + H2O => Phosphate + Thymidine  (cytosol)
   Genes: k141_108_112 or k141_123_85 or k141_133_43 or k141_80_50

74. Thymidine kinase (ATP:thymidine) (TMDK1), EC 2.7.1.145, 2.7.1.21
   ATP + Thymidine => ADP + DTMP + H+  (cytosol)
   Genes: k141_42_66

75. RE2954 (PYK6)
   DTDP + H+ + Phosphoenolpyruvate => DTTP + Pyruvate  (cytosol)
   Genes: k141_130_53

76. Uridylate kinase (dUMP) (URIDK2r), EC 2.7.4.13, 2.7.4.4, 2.7.4.9
   ATP + DUMP <=> ADP + DUDP  (cytosol)
   Genes: k141_114_150 or k141_132_111 or k141_139_110

77. Nucleoside-diphosphate kinase (ATP:dUDP) (NDPK6), EC 2.7.4.6
   ATP + DUDP <=> ADP + DUTP  (cytosol)
   Genes: k141_112_102 or k141_97_52

78. Nucleoside-diphosphate kinase (ATP:dCDP) (NDPK7), EC 2.7.4.6
   ATP + DCDP <=> ADP + DCTP  (cytosol)
   Genes: k141_112_102 or k141_97_52

79. Nucleoside triphosphate pyrophosphorylase (dctp) (NTPP3), EC 3.6.1.12, 3.6.1.65, 3.6.1.9
   DCTP + H2O => DCMP + H+ + Diphosphate  (cytosol)
   Genes: k141_107_20 or k141_108_74 or k141_131_64

80. Cytidylate kinase (dCMP) (CYTK2), EC 2.7.4.13, 2.7.4.14, 2.7.4.25
   ATP + DCMP <=> ADP + DCDP  (cytosol)
   Genes: k141_139_110

81. 5'-nucleotidase (dCMP) (NTD3), EC 3.1.3.5, 3.1.3.89
   DCMP + H2O => Deoxycytidine + Phosphate  (cytosol)
   Genes: k141_108_112 or k141_123_85 or k141_80_50

82. Deoxycytidine deaminase (DCYTD), EC 3.5.4.5
   Deoxycytidine + H2O + H+ => Deoxyuridine + Ammonium  (cytosol)
   Genes: k141_135_33

83. Ribonucleoside-triphosphate reductase (CTP) (flavodoxin) (RNTR3c)
   CTP + Flavodoxin (reduced) - obsolete => DCTP + Flavodoxin (oxidized) - obsolete + H2O  (cytosol)
   Genes: (k141_115_37 and k141_123_106) or (k141_123_106 and k141_48_26) or (k141_115_37 and k141_123_105 and k141_123_106 and k141_157_44) or (k141_123_105 and k141_123_106 and k141_157_44 and k141_48_26)

84. Ribonucleoside-diphosphate reductase (CDP) (RNDR3), EC 1.17.4.1
   CDP + Reduced thioredoxin => DCDP + H2O + Oxidized thioredoxin  (cytosol)
   Genes: k141_103_16 or k141_97_116 or (k141_103_16 and k141_108_57) or (k141_108_57 and k141_108_58) or (k141_108_57 and k141_112_120) or (k141_108_57 and k141_97_116) or (k141_129_17 and k141_129_18) or (k141_103_16 and k141_108_57 and k141_108_58) or (k141_108_57 and k141_108_58 and k141_97_116) or (k141_129_16 and k141_129_17 and k141_129_18)

85. Ribonucleoside-diphosphate reductase (CDP) (glutaredoxin) (RNDR3b)
   CDP + Glutaredoxin (reduced) => DCDP + Glutaredoxin (oxidized) + H2O  (cytosol)
   Genes: k141_57_77 or (k141_129_17 and k141_129_18 and k141_132_78) or (k141_129_17 and k141_129_18 and k141_139_50) or (k141_129_17 and k141_129_18 and k141_52_127) or (k141_129_17 and k141_129_18 and k141_57_77)

86. Diguanylate cyclase (DGUNC)
   2 GTP => Cyclic diguanosine monophosphate + 2 Diphosphate  (cytosol)
   Genes: k141_110_53 or k141_112_13 or k141_132_32 or k141_146_24 or k141_146_25 or k141_146_32 or k141_150_37 or k141_165_10 or k141_165_11 or k141_165_18 or k141_28_88 or k141_35_4 or k141_42_116 or k141_73_28

87. GTP diphosphohydrolase (GTPH1), EC 3.6.1.5
   GTP + 2 H2O => GMP + 2 H+ + 2 Phosphate  (cytosol)
   Genes: k141_52_70

88. GTP amine hydrolysis (spontaneous) (GTPHs)
   GTP + H2O + H+ => Ammonium + XTP  (cytosol)
   Genes: none (spontaneous)

89. Nucleoside triphosphate pyrophosphorylase (xtp) (NTPP11), EC 3.6.1.-, 3.6.1.66
   H2O + XTP => H+ + Diphosphate + Xanthosine 5'-phosphate  (cytosol)
   Genes: k141_107_20 or k141_14_14

90. Guanylate cyclase (GUACYC), EC 4.6.1.1, 4.6.1.2
   GTP => 3',5'-Cyclic GMP + Diphosphate  (cytosol)
   Genes: k141_132_32 or k141_16_18 or k141_42_116

91. 3',5'-cyclic-nucleotide phosphodiesterase (PDE4), EC 3.1.4.17, 3.1.4.35
   3',5'-Cyclic GMP + H2O => GMP + H+  (cytosol)
   Genes: k141_130_95 or k141_150_37 or k141_35_5 or k141_42_116

92. Linear diguanylate phosphodiesterase (LDGUNPD)
   5-Phosphoguanylyl(3->5)guanosine + H2O => 2 GMP + H+  (cytosol)
   Genes: k141_42_116

93. Nucleoside diphosphatase  GDP (NDP3), EC 3.6.1.42, 3.6.1.5, 3.6.1.6
   GDP + H2O => GMP + H+ + Phosphate  (cytosol)
   Genes: k141_132_145 or k141_52_123

94. Nucleoside diphosphatase  UDP (NDP7), EC 3.1.3.2, 3.6.1.5, 3.6.1.6, 3.6.1.9
   H2O + UDP => H+ + Phosphate + UMP  (cytosol)
   Genes: k141_52_123

95. Nucleoside-diphosphate kinase (ATP:GDP) (NDPK1), EC 2.7.4.6
   ATP + GDP <=> ADP + GTP  (cytosol)
   Genes: k141_112_102 or k141_143_14 or k141_97_52

96. Nucleoside-diphosphate kinase (ATP:UDP) (NDPK2), EC 2.7.4.6
   ATP + UDP <=> ADP + UTP  (cytosol)
   Genes: k141_112_102 or k141_97_52

97. Nucleoside triphosphate pyrophosphorylase (utp) (NTPP8), EC 3.6.1.8, 3.6.1.9
   H2O + UTP => H+ + Diphosphate + UMP  (cytosol)
   Genes: k141_107_20 or k141_83_26

98. Ribonucleoside triphosphate reductase  UTP (RNTR4), EC 1.17.4.2
   Reduced thioredoxin + UTP => DUTP + H2O + Oxidized thioredoxin  (cytosol)
   Genes: k141_103_16 or k141_123_106

99. Ribonucleoside-triphosphate reductase (UTP) (flavodoxin) (RNTR4c)
   Flavodoxin (reduced) - obsolete + UTP => DUTP + Flavodoxin (oxidized) - obsolete + H2O  (cytosol)
   Genes: (k141_115_37 and k141_123_106) or (k141_123_106 and k141_48_26) or (k141_115_37 and k141_123_105 and k141_123_106 and k141_157_44) or (k141_123_105 and k141_123_106 and k141_157_44 and k141_48_26)

100. Nicotinate-nucleotide adenylyltransferase (NNATr), EC 2.7.7.1, 2.7.7.18
   ATP + H+ + Nicotinate D-ribonucleotide <=> Deamino-NAD+ + Diphosphate  (cytosol)
   Genes: k141_109_8

101. 5'-nucleotidase (XMP) (NTD10pp), EC 3.1.3.5
   H2O + Xanthosine 5'-phosphate => Phosphate + Xanthosine  (periplasm)
   Genes: k141_112_108 or k141_56_2

102. 5'-nucleotidase (IMP) (NTD11pp), EC 3.1.3.5, 3.1.3.99
   H2O + IMP => Inosine + Phosphate  (periplasm)
   Genes: k141_112_108 or k141_56_2

103. 5'-nucleotidase (dIMP) (periplasm) (NTD12pp)
   DIMP C10H12N4O7P + H2O => Deoxyinosine + Phosphate  (periplasm)
   Genes: k141_112_108 or k141_56_2

104. 5'-nucleotidase (dUMP) (NTD1pp), EC 3.1.3.5, 3.1.3.89
   DUMP + H2O => Deoxyuridine + Phosphate  (periplasm)
   Genes: k141_112_108 or k141_56_2

105. 5'-nucleotidase (UMP) (NTD2pp), EC 3.1.3.5
   H2O + UMP => Phosphate + Uridine  (periplasm)
   Genes: k141_112_108 or k141_112_11 or k141_56_2

106. 5'-nucleotidase (dCMP) (NTD3pp), EC 3.1.3.5, 3.1.3.89
   DCMP + H2O => Deoxycytidine + Phosphate  (periplasm)
   Genes: k141_112_108 or k141_56_2

107. 5'-nucleotidase (CMP) (NTD4), EC 3.1.3.5, 3.1.3.91
   CMP + H2O => Cytidine + Phosphate  (cytosol)
   Genes: k141_112_108 or k141_123_85 or k141_48_16 or k141_80_50

108. Cytidine deaminase (CYTD), EC 3.5.4.5
   Cytidine + H2O + H+ => Ammonium + Uridine  (cytosol)
   Genes: k141_135_33

109. ATP:cytidine 5'-phosphotransferase (CYTDK1), EC 2.7.1.213, 2.7.1.48
   ATP + Cytidine => ADP + CMP + H+  (cytosol)
   Genes: k141_150_38

110. Cytidine kinase (GTP) (CYTDK2), EC 2.7.1.213, 2.7.1.48
   Cytidine + GTP => CMP + GDP + H+  (cytosol)
   Genes: k141_150_38

111. 5'-nucleotidase (CMP) (NTD4pp), EC 3.1.3.5, 3.1.3.91
   CMP + H2O => Cytidine + Phosphate  (periplasm)
   Genes: k141_112_108 or k141_112_11 or k141_56_2

112. 5'-nucleotidase (dTMP) (NTD5pp), EC 3.1.3.35, 3.1.3.5, 3.1.3.89
   DTMP + H2O => Phosphate + Thymidine  (periplasm)
   Genes: k141_112_108 or k141_56_2

113. 5'-nucleotidase (dAMP) (NTD6pp), EC 3.1.3.5, 3.1.3.89
   DAMP + H2O => Deoxyadenosine + Phosphate  (periplasm)
   Genes: k141_112_108 or k141_56_2

114. 5'-nucleotidase (AMP) (NTD7), EC 3.1.3.5
   AMP + H2O => Adenosine + Phosphate  (cytosol)
   Genes: k141_112_108 or k141_123_85 or k141_48_16 or k141_78_3 or k141_80_50

115. Adenosine deaminase (ADA), EC 3.5.4.4
   Adenosine + H2O + H+ => Inosine + Ammonium  (cytosol)
   Genes: k141_57_45 or k141_97_93

116. Adenosine kinase (ADNK1), EC 2.7.1.20, 2.7.1.74
   Adenosine + ATP => ADP + AMP + H+  (cytosol)
   Genes: k141_112_102 or k141_146_11 or k141_39_36

117. 5'-nucleotidase (AMP) (NTD7pp), EC 3.1.3.5
   AMP + H2O => Adenosine + Phosphate  (periplasm)
   Genes: k141_112_108 or k141_112_11 or k141_56_2

118. 5'-nucleotidase (dGMP) (NTD8pp), EC 3.1.3.5, 3.1.3.89
   DGMP + H2O => Deoxyguanosine + Phosphate  (periplasm)
   Genes: k141_112_108 or k141_56_2

119. 5'-nucleotidase (GMP) (NTD9pp), EC 3.1.3.5
   GMP + H2O => Guanosine + Phosphate  (periplasm)
   Genes: k141_112_108 or k141_112_11 or k141_56_2

120. Nucleoside-triphosphatase (GTP) (NTP3), EC 3.6.1.15, 3.6.1.5, 3.6.5.1, 3.6.5.2, 3.6.5.3, 3.6.5.4, 3.6.5.5, 3.6.5.6
   GTP + H2O => GDP + H+ + Phosphate  (cytosol)
   Genes: k141_115_15 or k141_123_29 or k141_123_38 or k141_126_3 or k141_133_74 or k141_17_4 or k141_39_2 or k141_80_32 or (k141_14_14 and k141_39_2 and k141_74_1)

121. Nucleoside-triphosphatase (GTP) (periplasm) (NTP3pp), EC 3.6.1.15, 3.6.1.5, 3.6.5.1, 3.6.5.2, 3.6.5.3, 3.6.5.4, 3.6.5.5, 3.6.5.6
   GTP + H2O => GDP + H+ + Phosphate  (periplasm)
   Genes: k141_28_43

122. Nucleoside triphosphate pyrophosphorylase (gtp) (NTPP2), EC 3.6.1.-, 3.6.1.8, 3.6.1.9
   GTP + H2O => GMP + H+ + Diphosphate  (cytosol)
   Genes: k141_107_20 or k141_114_81 or (k141_129_17 and k141_129_18)

123. Nucleoside triphosphate pyrophosphorylase (atp) (NTPP6), EC 3.6.1.8, 3.6.1.9
   ATP + H2O => AMP + H+ + Diphosphate  (cytosol)
   Genes: k141_107_20 or k141_139_105

124. Nucleoside triphosphate tripolyhydrolase (NTPTP2)
   GTP + H2O => Guanosine + Inorganic triphosphate  (cytosol)
   Genes: k141_114_140

125. Pyruvate kinase(2) (PYK2), EC 2.7.1.40
   H+ + Phosphoenolpyruvate + UDP => Pyruvate + UTP  (cytosol)
   Genes: k141_130_53 or k141_143_14

126. Pyruvate kinase(3) (PYK3), EC 2.7.1.40
   GDP + H+ + Phosphoenolpyruvate => GTP + Pyruvate  (cytosol)
   Genes: k141_130_53 or k141_143_14

127. Ribonucleoside-diphosphate reductase (ADP) (RNDR1), EC 1.17.4.1
   ADP + Reduced thioredoxin => DADP + H2O + Oxidized thioredoxin  (cytosol)
   Genes: k141_103_16 or k141_97_116 or (k141_103_16 and k141_108_57) or (k141_108_57 and k141_108_58) or (k141_108_57 and k141_112_120) or (k141_108_57 and k141_97_116) or (k141_129_17 and k141_129_18) or (k141_103_16 and k141_108_57 and k141_108_58) or (k141_108_57 and k141_108_58 and k141_97_116) or (k141_129_16 and k141_129_17 and k141_129_18)

128. Deoxyadenylate kinase (DADK), EC 2.7.4.11, 2.7.4.13, 2.7.4.3
   ATP + DAMP <=> ADP + DADP  (cytosol)
   Genes: k141_112_102

129. Nucleoside-diphosphate kinase (ATP:dADP) (NDPK8), EC 2.7.4.6
   ATP + DADP <=> ADP + DATP  (cytosol)
   Genes: k141_112_102 or k141_97_52

130. DATP amine hydrolysis (spontaneous) (DATPHs)
   DATP + H2O + H+ => DITP(4-) + Ammonium  (cytosol)
   Genes: none (spontaneous)

131. Nucleoside-triphosphatase (dITP) (NTP11)
   DITP(4-) + H2O => DIDP; 2'-deoxyinosine-5'-diphosphate(3-) + H+ + Phosphate  (cytosol)
   Genes: k141_133_22 or k141_14_14

132. Nucleoside triphosphate pyrophosphorylase (ditp) (NTPP10), EC 3.6.1.-, 3.6.1.66
   DITP(4-) + H2O => DIMP C10H12N4O7P + H+ + Diphosphate  (cytosol)
   Genes: k141_107_20 or k141_14_14

133. 5'-nucleotidase (dIMP) (NTD12)
   DIMP C10H12N4O7P + H2O => Deoxyinosine + Phosphate  (cytosol)
   Genes: k141_108_112 or k141_78_3 or k141_80_50

134. Nucleoside triphosphate pyrophosphorylase (datp) (NTPP5), EC 3.6.1.19, 3.6.1.9
   DATP + H2O => DAMP + H+ + Diphosphate  (cytosol)
   Genes: k141_107_20 or k141_130_42

135. 5'-nucleotidase (dAMP) (NTD6), EC 3.1.3.5, 3.1.3.89
   DAMP + H2O => Deoxyadenosine + Phosphate  (cytosol)
   Genes: k141_108_112 or k141_112_108 or k141_123_85 or k141_80_50

136. Deoxyadenosine deaminase (DADA), EC 3.5.4.4
   Deoxyadenosine + H2O + H+ => Deoxyinosine + Ammonium  (cytosol)
   Genes: k141_57_45 or k141_97_93

137. Ribonucleoside-diphosphate reductase (ADP) (glutaredoxin) (RNDR1b)
   ADP + Glutaredoxin (reduced) => DADP + Glutaredoxin (oxidized) + H2O  (cytosol)
   Genes: k141_57_77 or (k141_129_17 and k141_129_18 and k141_132_78) or (k141_129_17 and k141_129_18 and k141_139_50) or (k141_129_17 and k141_129_18 and k141_52_127) or (k141_129_17 and k141_129_18 and k141_57_77)

138. Ribonucleoside-diphosphate reductase (GDP) (RNDR2), EC 1.17.4.1
   GDP + Reduced thioredoxin => DGDP + H2O + Oxidized thioredoxin  (cytosol)
   Genes: k141_103_16 or k141_97_116 or (k141_103_16 and k141_108_57) or (k141_108_57 and k141_108_58) or (k141_108_57 and k141_112_120) or (k141_108_57 and k141_97_116) or (k141_129_17 and k141_129_18) or (k141_103_16 and k141_108_57 and k141_108_58) or (k141_108_57 and k141_108_58 and k141_97_116) or (k141_129_16 and k141_129_17 and k141_129_18)

139. Deoxyguanylate kinase (dGMP:ATP) (DGK1), EC 2.7.4.12, 2.7.4.13, 2.7.4.8
   ATP + DGMP <=> ADP + DGDP  (cytosol)
   Genes: k141_52_72

140. Nucleoside-diphosphate kinase (ATP:dGDP) (NDPK5), EC 2.7.4.6
   ATP + DGDP <=> ADP + DGTP  (cytosol)
   Genes: k141_112_102 or k141_97_52

141. Nucleoside triphosphate pyrophosphorylase (dgtp) (NTPP1), EC 3.6.1.-, 3.6.1.19, 3.6.1.9
   DGTP + H2O => DGMP + H+ + Diphosphate  (cytosol)
   Genes: k141_107_20 or k141_114_81

142. 5'-nucleotidase (dGMP) (NTD8), EC 3.1.3.5, 3.1.3.89
   DGMP + H2O => Deoxyguanosine + Phosphate  (cytosol)
   Genes: k141_108_112 or k141_112_108 or k141_123_85 or k141_78_3 or k141_80_50

143. Nucleoside triphosphate tripolyhydrolase (NTPTP1), EC 3.1.5.1
   DGTP + H2O => Deoxyguanosine + Inorganic triphosphate  (cytosol)
   Genes: k141_114_140

144. Ribonucleoside-diphosphate reductase (GDP) (glutaredoxin) (RNDR2b)
   GDP + Glutaredoxin (reduced) => DGDP + Glutaredoxin (oxidized) + H2O  (cytosol)
   Genes: k141_57_77 or (k141_129_17 and k141_129_18 and k141_132_78) or (k141_129_17 and k141_129_18 and k141_139_50) or (k141_129_17 and k141_129_18 and k141_52_127) or (k141_129_17 and k141_129_18 and k141_57_77)

145. Ribonucleoside-diphosphate reductase (UDP) (RNDR4), EC 1.17.4.1
   Reduced thioredoxin + UDP => DUDP + H2O + Oxidized thioredoxin  (cytosol)
   Genes: k141_103_16 or k141_107_20 or k141_97_116 or (k141_103_16 and k141_108_57) or (k141_108_57 and k141_108_58) or (k141_108_57 and k141_112_120) or (k141_108_57 and k141_97_116) or (k141_129_17 and k141_129_18) or (k141_103_16 and k141_108_57 and k141_108_58) or (k141_108_57 and k141_108_58 and k141_97_116) or (k141_129_16 and k141_129_17 and k141_129_18)

146. Ribonucleoside-diphosphate reductase (UDP) (glutaredoxin) (RNDR4b)
   Glutaredoxin (reduced) + UDP => DUDP + Glutaredoxin (oxidized) + H2O  (cytosol)
   Genes: k141_57_77 or (k141_129_17 and k141_129_18 and k141_132_78) or (k141_129_17 and k141_129_18 and k141_139_50) or (k141_129_17 and k141_129_18 and k141_52_127) or (k141_129_17 and k141_129_18 and k141_57_77)

147. Ribonucleoside triphosphate reductase  ATP (RNTR1), EC 1.17.4.2
   ATP + Reduced thioredoxin => DATP + H2O + Oxidized thioredoxin  (cytosol)
   Genes: k141_103_16 or k141_123_106

148. Ribonucleoside-triphosphate reductase (ATP) (flavodoxin) (RNTR1c)
   ATP + Flavodoxin (reduced) - obsolete => DATP + Flavodoxin (oxidized) - obsolete + H2O  (cytosol)
   Genes: (k141_115_37 and k141_123_106) or (k141_123_106 and k141_48_26) or (k141_115_37 and k141_123_105 and k141_123_106 and k141_157_44) or (k141_123_105 and k141_123_106 and k141_157_44 and k141_48_26)

149. Ribonucleoside triphosphate reductase  GTP (RNTR2), EC 1.17.4.2
   GTP + Reduced thioredoxin => DGTP + H2O + Oxidized thioredoxin  (cytosol)
   Genes: k141_103_16 or k141_123_106

150. Ribonucleoside-triphosphate reductase (GTP) (flavodoxin) (RNTR2c)
   Flavodoxin (reduced) - obsolete + GTP => DGTP + Flavodoxin (oxidized) - obsolete + H2O  (cytosol)
   Genes: (k141_115_37 and k141_123_106) or (k141_123_106 and k141_48_26) or (k141_115_37 and k141_123_105 and k141_123_106 and k141_157_44) or (k141_123_105 and k141_123_106 and k141_157_44 and k141_48_26)

Genes: k141_123_85, k141_28_72, k141_112_11, k141_80_50, k141_57_45, k141_97_93, k141_52_54, k141_112_102, k141_103_38, k141_52_50, k141_146_11, k141_39_36, k141_112_97, k141_114_105, k141_141_11, k141_114_34, k141_115_42, k141_132_4, k141_52_123, k141_158_16, k141_135_33, k141_150_38, k141_114_113, k141_139_110, k141_150_39, k141_52_72, k141_110_53, k141_112_13, k141_132_32, k141_146_24, k141_146_25, k141_146_32, k141_150_37, k141_165_10, k141_165_11, k141_165_18, k141_28_88, k141_35_4, k141_42_116, k141_73_28, k141_132_111, k141_135_36, k141_135_37, k141_42_66, k141_103_67, k141_133_32, k141_133_34, k141_107_20, k141_108_74, k141_52_100, k141_112_105, k141_52_70, k141_16_18, k141_115_49, k141_153_12, k141_115_51, k141_115_57, k141_115_64, k141_115_65, k141_115_66, k141_115_52, k141_114_15, k141_135_52, k141_48_2, k141_132_145, k141_143_14, k141_97_52, k141_109_8, k141_108_112, k141_133_43, k141_112_108, k141_56_2, k141_78_3, k141_48_16, k141_123_29, k141_133_22, k141_14_14, k141_115_15, k141_123_38, k141_126_3, k141_133_74, k141_17_4, k141_39_2, k141_80_32, k141_74_1, k141_28_43, k141_52_97, k141_114_81, k141_129_17, k141_129_18, k141_131_64, k141_130_42, k141_139_105, k141_83_26, k141_114_140, k141_35_5, k141_63_41, k141_130_95, k141_28_73, k141_130_53, k141_28_70, k141_28_75, k141_103_16, k141_97_116, k141_108_57, k141_108_58, k141_112_120, k141_129_16, k141_57_77, k141_132_78, k141_139_50, k141_52_127, k141_123_106, k141_115_37, k141_48_26, k141_123_105, k141_157_44, k141_107_63, k141_114_150, k141_97_31, k141_28_74